One subsystem of Path2Models BMID000000141416, a genome-scale metabolic model of Enterococcus faecalis (strain ATCC 700802 / V583): 3 reactions and 4 genes.
The model assigns no subsystems; reactions are grouped by the KEGG pathway of their KEGG reaction, so a group may be only a fragment of its pathway. Arrows are two-way because the pipeline did not curate directions.

1. chorismate hydroxymutase, EC 5.4.4.2, 5.4.99.6
   chorismate(2-) ⇌ isochorismate(2-)  (intracellular)
   Genes: EF0447 or MetaCyc_GHI1_450_MONOMER

2. Isochorismate pyruvate-hydrolase, EC 3.3.2.1
   H2O + isochorismate(2-) ⇌ 2,3-dihydroxy-2,3-dihydrobenzoate + pyruvate  (intracellular)
   Genes: MetaCyc_GHI1_3017_MONOMER or MetaCyc_GHI1_3112_MONOMER

3. 2,3-dihydro-2,3-dihydroxybenzoate:NAD+ oxidoreductase, EC 1.3.1.28
   H(+) + NADH(2-) + 2,3-dihydroxybenzoate ⇌ 2,3-dihydroxy-2,3-dihydrobenzoate + NAD(+)  (intracellular)

Subsystem: Biosynthesis of siderophore group nonribosomal peptides